Klebsiella_pneumoniae_subsp._pneumoniae_HS11286_Metacyc (JunGeng/Microbiota-D3): L-isoleucine biosynthesis I (from threonine)
Organism: Klebsiella pneumoniae subsp. pneumoniae HS11286
5 reactions and 12 genes.

reaction | equation | compartment | EC | gene rule | PMID
2-iminobutanoate deaminase | 2-iminobutanoate + H+ + H2O => 2-oxobutanoate + ammonium | system | 3.5.99.10 | KPHS_02500 or KPHS_05020 | -
(S)-2-aceto-2-hydroxybutanoate synthase;acetohydroxybutanoate synthase;pyruvate:2-oxobutanoate acetaldehydetransferase (decarboxylating) | 2-oxobutanoate + H+ + pyruvate => (S)-2-aceto-2-hydroxybutanoate + CO2 | system | 2.2.1.6 | KPHS_01140 or KPHS_01150 or KPHS_07980 or KPHS_07990 or KPHS_44260 or KPHS_52440 or KPHS_52450 | -
(R)-2,3-dihydroxy-3-methylpentanoate isomeroreductase;(R)-2,3-dihydroxy-3-methylpentanoate:NADP+ oxidoreductase (isomerizing) | (S)-2-aceto-2-hydroxybutanoate + NADPH + H+ => (R)-2,3-dihydroxy-3-methylpentanoate + NADP+ | system | 1.1.1.86 | KPHS_01200 | -
2,3-dihydroxy-3-methylvalerate hydro-lyase;(R)-2,3-dihydroxy-3-methylpentanoate dehydratase;dihydroxy-acid dehydratase | (R)-2,3-dihydroxy-3-methylpentanoate => (S)-3-methyl-2-oxopentanoate + H2O | system | 4.2.1.9 | KPHS_01170 | -
branched-chain-amino-acid aminotransferase;isoleucine transaminase;L-isoleucine:2-oxoglutarate aminotransferase | 2-oxoglutarate + L-isoleucine <=> (S)-3-methyl-2-oxopentanoate + L-glutamate | system | 2.6.1.42 | KPHS_01160 | -

Genes: KPHS_02500, KPHS_05020, KPHS_01170, KPHS_01160, KPHS_01140, KPHS_01150, KPHS_07980, KPHS_07990, KPHS_44260, KPHS_52440, KPHS_52450, KPHS_01200